Pathway: Metabolic pathways - Gordonia sp. 135 (part 6 of 9)
KEGG pathway god01100
Organism: Gordonia sp. 135 (Prokaryotes > Bacteria > Actinomycetota > Gordonia)
Projected from a reference pathway through KEGG orthologs, so not all of it need apply to this organism.
Only part of this genome's gene assignments is listed here.

Further reactions:
  2-Oxoglutarate <=> L-Glutamate. L-Glutamate + NADP+ + H2O <=> 2-Oxoglutarate + Ammonia + NADPH + H+ (R00248, EC 1.4.1.13, 1.4.1.4). Catalysed by glutamate dehydrogenase (NADP+): GKZ92_10700; glutamate synthase (NADPH) large chain: gltB (GKZ92_00910), gltB (GKZ92_09445); glutamate synthase (NADPH) small chain: gltD (GKZ92_00915), gltD (GKZ92_09450).
  D-Erythrose 4-phosphate + Glycerone phosphate <=> Sedoheptulose 1,7-bisphosphate. Sedoheptulose 1,7-bisphosphate <=> Glycerone phosphate + D-Erythrose 4-phosphate (R01829, EC 4.1.2.13). Catalysed by fructose-bisphosphate aldolase, class II: fbaA.
  5'-Methylthioadenosine <=> 5-Methylthio-D-ribose. 5'-Methylthioadenosine + H2O <=> Adenine + 5-Methylthio-D-ribose (R01401, EC 3.2.2.9). Catalysed by adenosylhomocysteine nucleosidase: GKZ92_16635.
  5'-Methylthioadenosine <=> S-Methyl-5-thio-D-ribose 1-phosphate. 5'-Methylthioadenosine + Orthophosphate <=> Adenine + S-Methyl-5-thio-D-ribose 1-phosphate (R01402, EC 2.4.2.28). Catalysed by purine-nucleoside/S-methyl-5'-thioadenosine phosphorylase / adenosine deaminase: pgeF.
  Cobalt-sirohydrochlorin <=> Cobalt-factor III. Cobalt-sirohydrochlorin + S-Adenosyl-L-methionine <=> Cobalt-factor III + S-Adenosyl-L-homocysteine (R05808, EC 2.1.1.151). Catalysed by precorrin-2 C20-methyltransferase / precorrin-3B C17-methyltransferase: GKZ92_11700.
  Cobalt-precorrin 4 <=> Cobalt-precorrin 5A. Cobalt-precorrin 4 + S-Adenosyl-L-methionine <=> Cobalt-precorrin 5A + S-Adenosyl-L-homocysteine (R05810, EC 2.1.1.271). Catalysed by precorrin-4/cobalt-precorrin-4 C11-methyltransferase: cobM.
  Cobalt-precorrin 6 <=> Cobalt-dihydro-precorrin 6. Cobalt-precorrin 6 + NADH + H+ <=> Cobalt-dihydro-precorrin 6 + NAD+ (R05812, EC 1.3.1.106). Catalysed by precorrin-6A/cobalt-precorrin-6A reductase: GKZ92_11705.
  Cobalt-dihydro-precorrin 6 <=> Cobalt-precorrin 7. Cobalt-dihydro-precorrin 6 + S-Adenosyl-L-methionine <=> Cobalt-precorrin 7 + S-Adenosyl-L-homocysteine + CO2 (R07774, EC 2.1.1.196). Catalysed by precorrin-6B C5,15-methyltransferase / cobalt-precorrin-6B C5,C15-methyltransferase: GKZ92_11715.
  Cobalt-precorrin 7 <=> Cobalt-precorrin 8. Cobalt-precorrin 7 + S-Adenosyl-L-methionine <=> Cobalt-precorrin 8 + S-Adenosyl-L-homocysteine (R07775, EC 2.1.1.289). Catalysed by precorrin-6B C5,15-methyltransferase / cobalt-precorrin-6B C5,C15-methyltransferase: GKZ92_11715.
  Cobalt-precorrin 8 <=> Cobyrinate (R05814, EC 5.4.99.60). Catalysed by precorrin-8X/cobalt-precorrin-8 methylmutase: GKZ92_11695.
  Cobyrinate <=> Cob(II)yrinate a,c diamide. Cobyrinate + 2 L-Glutamine + 2 ATP + 2 H2O <=> Cob(II)yrinate a,c diamide + 2 L-Glutamate + 2 ADP + 2 Orthophosphate (R05815, EC 6.3.5.11). Catalysed by cobyrinic acid a,c-diamide synthase: GKZ92_13465.
  Geranylgeranyl diphosphate <=> Prephytoene diphosphate. 2 Geranylgeranyl diphosphate <=> Diphosphate + Prephytoene diphosphate (R02065, EC 2.5.1.32). Catalysed by 15-cis-phytoene synthase: GKZ92_21470.
  Prephytoene diphosphate <=> 15-cis-Phytoene. Prephytoene diphosphate <=> Diphosphate + 15-cis-Phytoene (R04218, EC 2.5.1.32). Catalysed by 15-cis-phytoene synthase: GKZ92_21470.
  Dolichyl phosphate D-mannose + [Protein]-L-serine <=> (Man)1 (Ser/Thr)1. Dolichyl phosphate D-mannose + [Protein]-L-serine <=> Dolichyl phosphate + G13027 (R07620, EC 2.4.1.109). Catalysed by dolichyl-phosphate-mannose-protein mannosyltransferase: GKZ92_07040.
  5-Oxopentanoate <=> Glutarate. 5-Oxopentanoate + NAD+ + H2O <=> Glutarate + NADH + H+ (R02401, EC 1.2.1.20). Catalysed by succinate-semialdehyde dehydrogenase / glutarate-semialdehyde dehydrogenase: GKZ92_00945, GKZ92_04560, GKZ92_10725, GKZ92_19330.
  Glutaryl-CoA <=> Crotonoyl-CoA. Glutaryl-CoA + Electron-transferring flavoprotein <=> Crotonoyl-CoA + Reduced electron-transferring flavoprotein + CO2 (R02488, EC 1.3.8.6). Catalysed by glutaryl-CoA dehydrogenase: GKZ92_20070.
  D-Glycerate <=> 2-Phospho-D-glycerate. D-Glycerate + ATP <=> 2-Phospho-D-glycerate + ADP (R08572, EC 2.7.1.165). Catalysed by glycerate 2-kinase: GKZ92_14735.
  2-Phosphoglycolate <=> Glycolate. 2-Phosphoglycolate + H2O <=> Glycolate + Orthophosphate (R01334, EC 3.1.3.18). Catalysed by phosphoglycolate phosphatase: GKZ92_14880.
  Glycolate + Oxygen <=> Glyoxylate + Hydrogen peroxide (R00475, EC 1.1.3.15). Catalysed by glycolate dehydrogenase FAD-linked subunit: GKZ92_20180.
  Malonyl-[acp] methyl ester <=> 3-Ketoglutaryl-[acp] methyl ester. Malonyl-[acp] methyl ester + Malonyl-[acyl-carrier protein] <=> 3-Ketoglutaryl-[acp] methyl ester + CO2 + Acyl-carrier protein (R10115, EC 2.3.1.179). Catalysed by 3-oxoacyl-[acyl-carrier-protein] synthase II: GKZ92_11175.
  3-Ketoglutaryl-[acp] methyl ester <=> 3-Hydroxyglutaryl-[acp] methyl ester. 3-Ketoglutaryl-[acp] methyl ester + NADPH + H+ <=> 3-Hydroxyglutaryl-[acp] methyl ester + NADP+ (R10116, EC 1.1.1.100). Catalysed by 3-oxoacyl-[acyl-carrier protein] reductase: fabG, GKZ92_07295, GKZ92_07940, GKZ92_15110, GKZ92_18320, GKZ92_18980, GKZ92_20360, GKZ92_21010, GKZ92_21390.
  Glutaryl-[acp] methyl ester <=> 3-Ketopimeloyl-[acp] methyl ester. Glutaryl-[acp] methyl ester + Malonyl-[acyl-carrier protein] <=> 3-Ketopimeloyl-[acp] methyl ester + CO2 + Acyl-carrier protein (R10119, EC 2.3.1.179). Catalysed by 3-oxoacyl-[acyl-carrier-protein] synthase II: GKZ92_11175.
  3-Ketopimeloyl-[acp] methyl ester <=> 3-Hydroxypimeloyl-[acp] methyl ester. 3-Ketopimeloyl-[acp] methyl ester + NADPH + H+ <=> 3-Hydroxypimeloyl-[acp] methyl ester + NADP+ (R10120, EC 1.1.1.100). Catalysed by 3-oxoacyl-[acyl-carrier protein] reductase: fabG, GKZ92_07295, GKZ92_07940, GKZ92_15110, GKZ92_18320, GKZ92_18980, GKZ92_20360, GKZ92_21010, GKZ92_21390.
  Uridine <=> alpha-D-Ribose 1-phosphate. Uridine + Orthophosphate <=> Uracil + alpha-D-Ribose 1-phosphate (R01876, EC 2.4.2.2). Catalysed by purine/pyrimidine-nucleoside phosphorylase: GKZ92_12220.
  2-Methoxy-6-all-trans-polyprenyl-1,4-benzoquinol <=> 5-Methoxy-2-methyl-3-(all-trans-polyprenyl)benzene-1,4-diol. S-Adenosyl-L-methionine + 2-Methoxy-6-all-trans-polyprenyl-1,4-benzoquinol <=> S-Adenosyl-L-homocysteine + 5-Methoxy-2-methyl-3-(all-trans-polyprenyl)benzene-1,4-diol (R09737, EC 2.1.1.201). Catalysed by demethylmenaquinone methyltransferase / 2-methoxy-6-polyprenyl-1,4-benzoquinol methylase: GKZ92_04900.
  UDP-glucose <=> UDP-glucuronate. UDP-glucose + H2O + 2 NAD+ <=> UDP-glucuronate + 2 NADH + 2 H+ (R00286, EC 1.1.1.22). Catalysed by UDPglucose 6-dehydrogenase: GKZ92_05375, GKZ92_20670.
  Xylitol <=> D-Xylulose. Xylitol + NAD+ <=> D-Xylulose + NADH + H+ (R01896, EC 1.1.1.14). Catalysed by L-iditol 2-dehydrogenase: GKZ92_22010.
  D-Xylulose <=> D-Xylulose 5-phosphate. ATP + D-Xylulose <=> ADP + D-Xylulose 5-phosphate (R01639, EC 2.7.1.17). Catalysed by xylulokinase: GKZ92_22020.
  trans-Cinnamate <=> cis-3-(3-Carboxyethenyl)-3,5-cyclohexadiene-1,2-diol. trans-Cinnamate + Oxygen + NADH + H+ <=> cis-3-(3-Carboxyethenyl)-3,5-cyclohexadiene-1,2-diol + NAD+ (R06783, EC 1.14.12.19). Catalysed by 3-phenylpropionate/trans-cinnamate dioxygenase ferredoxin reductase component: GKZ92_03880, GKZ92_05850, GKZ92_10975, GKZ92_22070.
  Pyruvate <=> L-Alanine. L-Alanine + 2-Oxoglutarate <=> Pyruvate + L-Glutamate (R00258, EC 2.6.1.2). Catalysed by alanine-synthesizing transaminase: GKZ92_20635.
  5,10-Methylenetetrahydromethanopterin <=> 5-Methyl-5,6,7,8-tetrahydromethanopterin. 5,10-Methylenetetrahydromethanopterin + Reduced coenzyme F420 <=> 5-Methyl-5,6,7,8-tetrahydromethanopterin + Coenzyme F420 (R04464, EC 1.5.98.2). Catalysed by 5,10-methylenetetrahydromethanopterin reductase: GKZ92_18305, GKZ92_19915.
  (6Z,9Z,12Z,15Z,18Z,21Z)-Tetracosahexaenoyl-CoA => (2E,6Z,9Z,12Z,15Z,18Z,21Z)-Tetracosaheptaenoyl-CoA. (6Z,9Z,12Z,15Z,18Z,21Z)-Tetracosahexaenoyl-CoA + Oxygen <=> (2E,6Z,9Z,12Z,15Z,18Z,21Z)-Tetracosaheptaenoyl-CoA + Hydrogen peroxide (R07934, EC 1.3.3.6). Catalysed by acyl-CoA oxidase: GKZ92_04485.
  (6Z,9Z,12Z,15Z,18Z)-Tetracosapentaenoyl-CoA => (2E,6Z,9Z,12Z,15Z,18Z)-Tetracosahexaenoyl-CoA. (6Z,9Z,12Z,15Z,18Z)-Tetracosapentaenoyl-CoA + Oxygen <=> (2E,6Z,9Z,12Z,15Z,18Z)-Tetracosahexaenoyl-CoA + Hydrogen peroxide (R07950, EC 1.3.3.6). Catalysed by acyl-CoA oxidase: GKZ92_04485.
  Anthraniloyl-CoA <=> 2-Methylquinolin-4-ol. Anthraniloyl-CoA + 2 Malonyl-CoA <=> 2-Methylquinolin-4-ol + 3 CO2 + 3 CoA (R12049, EC 2.3.1.-). Catalysed by acyl carrier protein: GKZ92_02750.
  Indoleglycerol phosphate <=> Indole. Indoleglycerol phosphate <=> Indole + D-Glyceraldehyde 3-phosphate (R02340, EC 4.2.1.20). Catalysed by tryptophan synthase alpha chain: GKZ92_09435; tryptophan synthase beta chain: trpB; tryptophan synthase beta chain: GKZ92_22345.
  Acetate <=> Acetyl-CoA. ATP + Acetate + CoA <=> AMP + Diphosphate + Acetyl-CoA (R00235, EC 6.2.1.1). Catalysed by acetyl-CoA synthetase: GKZ92_00700, acs (GKZ92_02355).
  L-Gulonate <=> L-Gulono-1,4-lactone. L-Gulono-1,4-lactone + H2O <=> L-Gulonate (R02933, EC 3.1.1.17). Catalysed by gluconolactonase: GKZ92_14360.
  5,10-Methylenetetrahydrofolate <=> 5-Methyltetrahydrofolate. 5-Methyltetrahydrofolate + NAD+ <=> 5,10-Methylenetetrahydrofolate + NADH + H+ (R07168, EC 1.5.1.54). Catalysed by methylenetetrahydrofolate reductase (NADH): metF (GKZ92_14555).
  2-Oxo-3-hydroxy-4-phosphobutanoate <=> O-Phospho-4-hydroxy-L-threonine. O-Phospho-4-hydroxy-L-threonine + 2-Oxoglutarate <=> 2-Oxo-3-hydroxy-4-phosphobutanoate + L-Glutamate (R05085, EC 2.6.1.52). Catalysed by phosphoserine aminotransferase: GKZ92_06015.
  Pyridoxine phosphate <=> Pyridoxal phosphate. Pyridoxine phosphate + Oxygen <=> Hydrogen peroxide + Pyridoxal phosphate (R00278, EC 1.4.3.5). Catalysed by pyridoxamine 5'-phosphate oxidase: pdxH (GKZ92_06045).
  L-4-Hydroxyphenylglycine + L-Arginine + L-Serine <=> Nocardicin G. 5 ATP + 3 L-4-Hydroxyphenylglycine + L-Arginine + L-Serine + H2O <=> 5 AMP + 5 Diphosphate + Nocardicin G + L-4-Hydroxyphenylglycyl-L-arginine (R10880). Catalysed by MbtH protein: GKZ92_17825.
  Thiamin monophosphate <=> Thiamine. Thiamin monophosphate + H2O <=> Thiamine + Orthophosphate (R02135, EC 3.1.3.100). Catalysed by ribosome biogenesis GTPase / thiamine phosphate phosphatase: rsgA (GKZ92_17460).
  2-trans,6-trans-Farnesal <=> Farnesoic acid. 2-trans,6-trans-Farnesal + NAD+ + H2O <=> Farnesoic acid + NADH + H+ (R08146, EC 1.2.1.3). Catalysed by aldehyde dehydrogenase (NAD+): GKZ92_04155, GKZ92_05815, GKZ92_05870, GKZ92_07550, GKZ92_18360.
  3-Ureidopropionate <=> beta-Alanine. 3-Ureidopropionate + H2O <=> beta-Alanine + CO2 + Ammonia (R00905, EC 3.5.1.6). Catalysed by beta-ureidopropionase: GKZ92_11520, GKZ92_19920.
  (R)-3-Ureidoisobutyrate <=> (R)-3-Amino-2-methylpropanoate. (R)-3-Ureidoisobutyrate + H2O <=> (R)-3-Amino-2-methylpropanoate + CO2 + Ammonia (R04666, EC 3.5.1.6). Catalysed by beta-ureidopropionase: GKZ92_11520, GKZ92_19920.
  Maleamate <=> Maleic acid. Maleic acid + Ammonia <=> Maleamate + H2O (R03540, EC 3.5.1.107). Catalysed by maleamate amidohydrolase: GKZ92_00900.
  Maleic acid <=> Fumarate (R01087, EC 5.2.1.1). Catalysed by maleate isomerase: GKZ92_00880, GKZ92_19415.
  L-Threonine <=> 2-Oxobutanoate. L-Threonine <=> 2-Oxobutanoate + Ammonia (R00996, EC 4.3.1.19). Catalysed by threonine dehydratase: GKZ92_07635, GKZ92_08165, ilvA (GKZ92_14350).
  S-Adenosyl-L-homocysteine <=> S-Ribosyl-L-homocysteine. S-Adenosyl-L-homocysteine + H2O <=> S-Ribosyl-L-homocysteine + Adenine (R00194, EC 3.2.2.9). Catalysed by adenosylhomocysteine nucleosidase: GKZ92_16635.
  Ammonia <=> L-Glutamine. ATP + L-Glutamate + Ammonia <=> ADP + Orthophosphate + L-Glutamine (R00253, EC 6.3.1.2). Catalysed by glutamine synthetase: GKZ92_06235, glnA (GKZ92_14800), glnA (GKZ92_14830), GKZ92_15625, GKZ92_22060, glnT (GKZ92_22490).
  (2R)-3-Sulfolactate <=> 3-Sulfopyruvate. (2R)-3-Sulfolactate + NAD+ <=> 3-Sulfopyruvate + NADH + H+ (R07136, EC 1.1.1.37). Catalysed by malate dehydrogenase: GKZ92_10370.
  Homogentisate <=> 4-Maleylacetoacetate. Homogentisate + Oxygen <=> 4-Maleylacetoacetate (R02519, EC 1.13.11.5). Catalysed by homogentisate 1,2-dioxygenase: GKZ92_22325.
  Propanoyl-CoA <=> Propenoyl-CoA. Propanoyl-CoA + Oxygen <=> Propenoyl-CoA + Hydrogen peroxide (R12356, EC 1.3.3.6). Catalysed by acyl-CoA oxidase: GKZ92_04485.
  3-Oxopropanoate <=> Acetyl-CoA. 3-Oxopropanoate + CoA + NAD+ <=> Acetyl-CoA + CO2 + NADH + H+ (R00705, EC 1.2.1.18, 1.2.1.27). Catalysed by malonate-semialdehyde dehydrogenase (acetylating) / methylmalonate-semialdehyde dehydrogenase: mmsA (GKZ92_18595).
  3-Oxopropanoate <=> Acetyl-CoA. 3-Oxopropanoate + CoA + NADP+ <=> Acetyl-CoA + CO2 + NADPH + H+ (R00706, EC 1.2.1.18). Catalysed by malonate-semialdehyde dehydrogenase (acetylating) / methylmalonate-semialdehyde dehydrogenase: mmsA.
  O-Phospho-L-homoserine <=> L-Threonine. O-Phospho-L-homoserine + H2O <=> L-Threonine + Orthophosphate (R01466, EC 4.2.3.1). Catalysed by threonine synthase: GKZ92_08925.
  N-Acylsphingosine <=> Sphingosine. N-Acylsphingosine + H2O <=> Fatty acid + Sphingosine (R01494, EC 3.5.1.23). Catalysed by neutral ceramidase: GKZ92_09335.
  Cyclohexane-1-carboxylate <=> Cyclohexane-1-carbonyl-CoA. Cyclohexane-1-carboxylate + CoA + ATP <=> Cyclohexane-1-carbonyl-CoA + AMP + Diphosphate (R05620, EC 6.2.1.-). Catalysed by cyclohexanecarboxylate-CoA ligase: GKZ92_15125.
  Acetoacetate <=> (R)-3-Hydroxybutanoate. (R)-3-Hydroxybutanoate + NAD+ <=> Acetoacetate + NADH + H+ (R01361, EC 1.1.1.30). Catalysed by 3-hydroxybutyrate dehydrogenase: GKZ92_20490.
  L-Serine <=> Pyruvate. L-Serine <=> Pyruvate + Ammonia (R00220, EC 4.3.1.19). Catalysed by threonine dehydratase: GKZ92_07635, GKZ92_08165, ilvA.
  3-Aminopropanal <=> beta-Alanine. 3-Aminopropanal + NAD+ + H2O <=> beta-Alanine + NADH + H+ (R00904, EC 1.2.1.3). Catalysed by aldehyde dehydrogenase (NAD+): GKZ92_04155, GKZ92_05815, GKZ92_05870, GKZ92_07550, GKZ92_18360.
  8-Amino-7-(carboxyamino)nonanoate <=> Dethiobiotin. 8-Amino-7-(carboxyamino)nonanoate + ATP <=> Dethiobiotin + ADP + Orthophosphate (R12934, EC 6.3.3.3). Catalysed by dethiobiotin synthetase: bioD.
  L-Glutamate + L-Cysteine <=> gamma-L-Glutamyl-L-cysteine. ATP + L-Glutamate + L-Cysteine <=> ADP + Orthophosphate + gamma-L-Glutamyl-L-cysteine (R00894, EC 6.3.2.2). Catalysed by glutamate---cysteine ligase / carboxylate-amine ligase: GKZ92_02870.
  L-Histidine <=> Hercynine. L-Histidine + 3 S-Adenosyl-L-methionine + H+ <=> Hercynine + 3 S-Adenosyl-L-homocysteine (R01169, EC 2.1.1.44). Catalysed by L-histidine Nalpha-methyltransferase: egtD (GKZ92_02680).
  S-(Hercyn-2-yl)-L-cysteine S-oxide <=> Ergothioneine. S-(Hercyn-2-yl)-L-cysteine S-oxide + Reduced acceptor <=> Ergothioneine + Pyruvate + Ammonia + Acceptor (R11023, EC 4.4.1.36). Catalysed by hercynylcysteine S-oxide lyase: GKZ92_22645.
  1D-myo-Inositol 3-phosphate <=> myo-Inositol. 1D-myo-Inositol 3-phosphate + H2O <=> myo-Inositol + Orthophosphate (R01187, EC 3.1.3.25). Catalysed by myo-inositol-1(or 4)-monophosphatase: GKZ92_09395, GKZ92_12975.
  sn-Glycerol 3-phosphate <=> 1-Acyl-sn-glycerol 3-phosphate. sn-Glycerol 3-phosphate + Acyl-CoA <=> 1-Acyl-sn-glycerol 3-phosphate + CoA (R00851, EC 2.3.1.15). Catalysed by glycerol-3-phosphate O-acyltransferase: GKZ92_22085.
  1-Acyl-sn-glycerol 3-phosphate <=> Phosphatidate. Phosphatidate + CoA <=> 1-Acyl-sn-glycerol 3-phosphate + Acyl-CoA (R02241, EC 2.3.1.51). Catalysed by 1-acyl-sn-glycerol-3-phosphate acyltransferase: GKZ92_14595.
  1,2-Diacyl-sn-glycerol <=> Triacylglycerol. Triacylglycerol + CoA <=> 1,2-Diacyl-sn-glycerol + Acyl-CoA (R02251, EC 2.3.1.20). Catalysed by wax synthase / diacylglycerol O-acyltransferase: GKZ92_02760, GKZ92_03550, GKZ92_17490, GKZ92_18390, GKZ92_18630, GKZ92_20625, GKZ92_22095; diacylglycerol O-acyltransferase / trehalose O-mycolyltransferase / mycolyltransferase Ag85: GKZ92_01260, GKZ92_01265, GKZ92_01525, GKZ92_01555, GKZ92_03150, GKZ92_03425, GKZ92_03775, GKZ92_04240, GKZ92_07535, GKZ92_17850, GKZ92_19490, GKZ92_21690.
  2,5-Dioxopentanoate <=> 2-Oxoglutarate. 2,5-Dioxopentanoate + NADP+ + H2O <=> 2-Oxoglutarate + NADPH + H+ (R00264, EC 1.2.1.3). Catalysed by aldehyde dehydrogenase (NAD+): GKZ92_04155, GKZ92_05815, GKZ92_05870, GKZ92_07550, GKZ92_18360.
  Ectoine <=> N(alpha)-Acetyl-L-2,4-diaminobutyrate. Ectoine + H2O <=> N(alpha)-Acetyl-L-2,4-diaminobutyrate (R09800, EC 3.5.4.44). Catalysed by ectoine hydrolase: GKZ92_19335.
  delta-Carotene <=> alpha-Carotene (R06962, EC 5.5.1.19). Catalysed by lycopene beta-cyclase: GKZ92_12100.
  L-Arogenate <=> L-Phenylalanine. L-Arogenate <=> L-Phenylalanine + H2O + CO2 (R00691, EC 4.2.1.51). Catalysed by prephenate dehydratase: pheA.
  L-Glutamate 5-semialdehyde <=> L-Glutamate. L-Glutamate 5-semialdehyde + NADP+ + H2O <=> L-Glutamate + NADPH + H+ (R13148, EC 1.2.1.88). Catalysed by 1-pyrroline-5-carboxylate dehydrogenase: pruA (GKZ92_06225).
  Hexadecanoic acid <=> Palmitoyl-CoA. ATP + Hexadecanoic acid + CoA <=> AMP + Palmitoyl-CoA + Diphosphate (R01280, EC 6.2.1.3). Catalysed by long-chain-fatty-acid---CoA ligase: GKZ92_01630, GKZ92_06550, GKZ92_06565, GKZ92_07170, GKZ92_09265, GKZ92_14625, GKZ92_20475.
  Ubiquinone + NADH + H+ => Ubiquinol + NAD+. Ubiquinone + NADH + H+ + 4 H+ <=> Ubiquinol + NAD+ + 4 H+ (R11945, EC 7.1.1.2). Catalysed by NADH-quinone oxidoreductase subunit A: GKZ92_01795; NADH-quinone oxidoreductase subunit B: GKZ92_01790; NADH-quinone oxidoreductase subunit C: GKZ92_01785; NADH-quinone oxidoreductase subunit D: GKZ92_01780; NADH-quinone oxidoreductase subunit F: nuoF (GKZ92_01775); NADH-quinone oxidoreductase subunit G: GKZ92_01770; NADH-quinone oxidoreductase subunit H: nuoH (GKZ92_01765); NADH-quinone oxidoreductase subunit I: nuoI (GKZ92_01760); NADH-quinone oxidoreductase subunit J: GKZ92_01755; NADH-quinone oxidoreductase subunit K: nuoK (GKZ92_01750); NADH-quinone oxidoreductase subunit L: nuoL (GKZ92_01745); NADH-quinone oxidoreductase subunit M: GKZ92_01740; NADH-quinone oxidoreductase subunit N: nuoN (GKZ92_01735).
  D-Ribose 5-phosphate <=> 5-Phospho-alpha-D-ribose 1-diphosphate. ATP + D-Ribose 5-phosphate <=> AMP + 5-Phospho-alpha-D-ribose 1-diphosphate (R01049, EC 2.7.6.1). Catalysed by ribose-phosphate pyrophosphokinase: GKZ92_07285.
  D-Ribose 5-phosphate + D-Glyceraldehyde 3-phosphate + L-Glutamine <=> Pyridoxal phosphate. D-Ribose 5-phosphate + D-Glyceraldehyde 3-phosphate + L-Glutamine <=> Pyridoxal phosphate + L-Glutamate + 3 H2O + Orthophosphate (R10089, EC 4.3.3.6). Catalysed by pyridoxal 5'-phosphate synthase pdxS subunit: pdxS (GKZ92_12605); pyridoxal 5'-phosphate synthase pdxT subunit: pdxT (GKZ92_12580).
  2-Oxoadipate <=> Glutaryl-CoA. 2-Oxoadipate + CoA + NAD+ <=> Glutaryl-CoA + CO2 + NADH + H+ (R01933, EC 1.2.1.-). Catalysed by dihydrolipoyl dehydrogenase: lpdA.
  Cadaverine <=> N-Hydroxycadaverine. Cadaverine + FADH2 + Oxygen <=> N-Hydroxycadaverine + FAD + H2O (R13598, EC 1.14.13.-). Catalysed by putrescine/cadaverine/1,3-diaminopropane N-hydroxylase: GKZ92_02785.
  Malonyl-[acyl-carrier protein] + Hexadecanoyl-[acp] <=> 3-Oxostearoyl-[acp]. Hexadecanoyl-[acp] + Malonyl-[acyl-carrier protein] <=> 3-Oxostearoyl-[acp] + Acyl-carrier protein + CO2 (R07762, EC 2.3.1.179, 2.3.1.-). Catalysed by 3-oxoacyl-[acyl-carrier-protein] synthase II: GKZ92_11175; fatty acid synthase, bacteria type: GKZ92_09295.
  3-Oxostearoyl-[acp] <=> (3R)-3-Hydroxyoctadecanoyl-[acyl-carrier protein]. 3-Oxostearoyl-[acp] + NADPH + H+ <=> (3R)-3-Hydroxyoctadecanoyl-[acyl-carrier protein] + NADP+ (R07763, EC 1.1.1.100, 2.3.1.-). Catalysed by 3-oxoacyl-[acyl-carrier protein] reductase: fabG, GKZ92_07295, GKZ92_07940, GKZ92_15110, GKZ92_18320, GKZ92_18980, GKZ92_20360, GKZ92_21010, GKZ92_21390; fatty acid synthase, bacteria type: GKZ92_09295.
  (3R)-3-Hydroxyoctadecanoyl-[acyl-carrier protein] <=> (2E)-Octadecenoyl-[acp]. (3R)-3-Hydroxyoctadecanoyl-[acyl-carrier protein] <=> (2E)-Octadecenoyl-[acp] + H2O (R07764, EC 2.3.1.-). Catalysed by fatty acid synthase, bacteria type: GKZ92_09295.
  (2E)-Octadecenoyl-[acp] <=> Octadecanoyl-[acyl-carrier protein]. (2E)-Octadecenoyl-[acp] + NADH + H+ <=> Octadecanoyl-[acyl-carrier protein] + NAD+ (R07765, EC 2.3.1.-). Catalysed by fatty acid synthase, bacteria type: GKZ92_09295.
  Retinol <=> Retinal. Retinol + NAD+ <=> Retinal + NADH + H+ (R02124, EC 1.1.1.1). Catalysed by S-(hydroxymethyl)glutathione dehydrogenase / alcohol dehydrogenase: GKZ92_14995; alcohol dehydrogenase, propanol-preferring: GKZ92_11050, GKZ92_17265, GKZ92_20405.
  CoA <=> Acyl-carrier protein. CoA + Apo-[acyl-carrier protein] <=> Adenosine 3',5'-bisphosphate + Acyl-carrier protein (R01625, EC 2.7.8.7). Catalysed by holo-[acyl-carrier protein] synthase: GKZ92_09300; enterobactin synthetase component D / holo-[acyl-carrier protein] synthase: GKZ92_13365.
  Pantetheine 4'-phosphate <=> Dephospho-CoA. Dephospho-CoA + H2O <=> Pantetheine 4'-phosphate + AMP (R03036, EC 3.6.1.9). Catalysed by nucleoside triphosphate diphosphatase: GKZ92_07370.
  Hexadecanoyl-[acp] <=> Hexadecenoyl-[acyl-carrier protein]. Hexadecanoyl-[acp] + 2 Reduced ferredoxin + Oxygen + 2 H+ <=> Hexadecenoyl-[acyl-carrier protein] + 2 Oxidized ferredoxin + 2 H2O (R08161, EC 1.14.19.2). Catalysed by acyl-[acyl-carrier protein] desaturase: GKZ92_13450, GKZ92_18650; acyl-[acyl-carrier protein] desaturase: GKZ92_07770.
  Hexadecanoyl-[acp] <=> Palmitoyl-CoA. Hexadecanoyl-[acp] + CoA <=> Palmitoyl-CoA + Acyl-carrier protein (R10700, EC 2.3.1.-). Catalysed by fatty acid synthase, bacteria type: GKZ92_09295.
  Acetoacetyl-CoA <=> Acetoacetate. Succinyl-CoA + Acetoacetate <=> Succinate + Acetoacetyl-CoA (R00410, EC 2.8.3.5). Catalysed by 3-oxoacid CoA-transferase subunit A: GKZ92_19855; 3-oxoacid CoA-transferase subunit B: GKZ92_19850.
  Acetoacetyl-CoA <=> Acetoacetate. ATP + Acetoacetate + CoA <=> AMP + Diphosphate + Acetoacetyl-CoA (R01357, EC 6.2.1.16). Catalysed by acetoacetyl-CoA synthetase: GKZ92_06625.
  Acetoacetyl-CoA <=> (S)-3-Hydroxybutanoyl-CoA. (S)-3-Hydroxybutanoyl-CoA + NADP+ <=> Acetoacetyl-CoA + NADPH + H+ (R01976, EC 1.1.1.157). Catalysed by 3-hydroxybutyryl-CoA dehydrogenase: GKZ92_03085, GKZ92_03315, GKZ92_19500.
  (S)-3-Hydroxybutanoyl-CoA <=> (R)-3-Hydroxybutanoyl-CoA (R03276, EC 5.1.2.3). Catalysed by 3-hydroxyacyl-CoA dehydrogenase / enoyl-CoA hydratase / 3-hydroxybutyryl-CoA epimerase: GKZ92_21280.
  (R)-3-Hydroxybutanoyl-CoA <=> Poly-beta-hydroxybutyrate. n (R)-3-Hydroxybutanoyl-CoA <=> Poly-beta-hydroxybutyrate + n CoA (R04254, EC 2.3.1.304). Catalysed by poly[(R)-3-hydroxyalkanoate] polymerase subunit PhaC: GKZ92_21815.
  3-Oxopropanoate <=> beta-Alanine. beta-Alanine + 2-Oxoglutarate <=> 3-Oxopropanoate + L-Glutamate (R00908, EC 2.6.1.19, 2.6.1.55). Catalysed by 4-aminobutyrate aminotransferase: GKZ92_19320; taurine---2-oxoglutarate transaminase: GKZ92_19905.
  Propanoyl-CoA <=> Propanoyl phosphate. Propanoyl-CoA + Orthophosphate <=> Propanoyl phosphate + CoA (R00921, EC 2.3.1.8). Catalysed by phosphate acetyltransferase: GKZ92_20885.
  Propanoyl-CoA <=> 2-Methylacetoacetyl-CoA. Propanoyl-CoA + Acetyl-CoA <=> CoA + 2-Methylacetoacetyl-CoA (R00927, EC 2.3.1.16). Catalysed by acetyl-CoA acyltransferase: GKZ92_05800, GKZ92_07160, GKZ92_10735, GKZ92_15250, GKZ92_20355.
  2,5-Dichloro-4-oxohex-2-enedioate <=> 2,5-Dichloro-carboxymethylenebut-2-en-4-olide. 2,5-Dichloro-carboxymethylenebut-2-en-4-olide + H2O <=> 2,5-Dichloro-4-oxohex-2-enedioate (R06835, EC 3.1.1.45). Catalysed by carboxymethylenebutenolidase: GKZ92_21530.
  L-Glutamate <=> L-Glutamine. L-Glutamine + H2O <=> L-Glutamate + Ammonia (R00256, EC 3.5.1.2, 6.3.5.5). Catalysed by glutaminase: glsA (GKZ92_05150), glsA (GKZ92_09095); carbamoyl-phosphate synthase large subunit: carB; carbamoyl-phosphate synthase small subunit: carA; phosphoribosylformylglycinamidine synthase subunit PurQ / glutaminase: purQ.
  L-Glutamate <=> D-Glutamate (R00260, EC 5.1.1.3). Catalysed by glutamate racemase: GKZ92_09200.
  2-Oxoglutarate <=> L-Glutamate. 2 L-Glutamate + NADP+ <=> L-Glutamine + 2-Oxoglutarate + NADPH + H+ (R00114, EC 1.4.1.13). Catalysed by glutamate synthase (NADPH) large chain: gltB; glutamate synthase (NADPH) small chain: gltD.
  L-Glutamate <=> (S)-1-Pyrroline-5-carboxylate. (S)-1-Pyrroline-5-carboxylate + NAD+ + 2 H2O <=> L-Glutamate + NADH + H+ (R00707, EC 1.2.1.88). Catalysed by 1-pyrroline-5-carboxylate dehydrogenase: pruA.
  2-Oxoglutarate <=> L-Glutamate. L-Glutamate + NAD+ + H2O <=> 2-Oxoglutarate + Ammonia + NADH + H+ (R00243, EC 1.4.1.2). Catalysed by glutamate dehydrogenase: GKZ92_14065.
  L-erythro-4-Hydroxyglutamate <=> L-1-Pyrroline-3-hydroxy-5-carboxylate. L-1-Pyrroline-3-hydroxy-5-carboxylate + NAD+ + 2 H2O <=> L-erythro-4-Hydroxyglutamate + NADH + H+ (R04444, EC 1.2.1.88). Catalysed by 1-pyrroline-5-carboxylate dehydrogenase: pruA.
  L-erythro-4-Hydroxyglutamate <=> L-1-Pyrroline-3-hydroxy-5-carboxylate. L-1-Pyrroline-3-hydroxy-5-carboxylate + NADP+ + 2 H2O <=> L-erythro-4-Hydroxyglutamate + NADPH + H+ (R04445, EC 1.2.1.88). Catalysed by 1-pyrroline-5-carboxylate dehydrogenase: pruA.
  L-erythro-4-Hydroxyglutamate <=> L-4-Hydroxyglutamate semialdehyde. L-erythro-4-Hydroxyglutamate + NADH + H+ <=> L-4-Hydroxyglutamate semialdehyde + NAD+ + H2O (R05051, EC 1.2.1.88). Catalysed by 1-pyrroline-5-carboxylate dehydrogenase: pruA.
  Glyoxylate <=> Glycolate. Glycolate + Acceptor <=> Glyoxylate + Reduced acceptor (R00476, EC 1.1.99.14). Catalysed by glycolate dehydrogenase FAD-linked subunit: GKZ92_20180.
  Pyridoxine <=> Pyridoxine phosphate. ATP + Pyridoxine <=> ADP + Pyridoxine phosphate (R01909, EC 2.7.1.35). Catalysed by pyridoxine kinase: GKZ92_11105.
  (S)-Lactate <=> Acetate. (S)-Lactate + Oxygen <=> Acetate + CO2 + H2O (R00319, EC 1.13.12.4). Catalysed by lactate 2-monooxygenase: GKZ92_21420.
  Acetate <=> Acetyl adenylate. ATP + Acetate <=> Diphosphate + Acetyl adenylate (R00316, EC 6.2.1.1). Catalysed by acetyl-CoA synthetase: GKZ92_00700, acs.
  Acetyl adenylate <=> Acetyl-CoA. Acetyl adenylate + CoA <=> AMP + Acetyl-CoA (R00236, EC 6.2.1.1). Catalysed by acetyl-CoA synthetase: GKZ92_00700, acs.
  Acetaldehyde <=> Acetate. Acetaldehyde + NAD+ + H2O <=> Acetate + NADH + H+ (R00710, EC 1.2.1.3). Catalysed by aldehyde dehydrogenase (NAD+): GKZ92_04155, GKZ92_05815, GKZ92_05870, GKZ92_07550, GKZ92_18360.
  Acetaldehyde <=> Acetate. Acetaldehyde + NADP+ + H2O <=> Acetate + NADPH + H+ (R00711, EC 1.2.1.-). Catalysed by aldehyde dehydrogenase: GKZ92_00770.
  Methylphosphonate <=> alpha-D-Ribose 1-methylphosphonate 5-triphosphate. ATP + Methylphosphonate <=> alpha-D-Ribose 1-methylphosphonate 5-triphosphate + Adenine (R10185, EC 2.7.8.37). Catalysed by alpha-D-ribose 1-methylphosphonate 5-triphosphate synthase subunit PhnL: phnL (GKZ92_09590); alpha-D-ribose 1-methylphosphonate 5-triphosphate synthase subunit PhnI: GKZ92_09605; alpha-D-ribose 1-methylphosphonate 5-triphosphate synthase subunit PhnH: phnH (GKZ92_09610); alpha-D-ribose 1-methylphosphonate 5-triphosphate synthase subunit PhnG: phnG (GKZ92_09615).
